Vitamins and Cofactor Biosynthesis in an organism or community that the file does not name
Subsystem of SRR9220687.asm1 (Gibbons-Lab/2021_microbiome_course_data), a genome-scale metabolic model of an organism or community that the file does not name. It holds 4 reactions and 2 genes.
The model file names no subsystems; reactions are grouped by the subsystem or pathway that their identifiers have in BiGG, VMH, KEGG or MetaCyc, so a group may be only a fragment of its pathway.

1. Hydroxymethylpyrimidine kinase (CTP) (HMPK2)
   4-Amino-5-hydroxymethyl-2-methylpyrimidine + CTP → 4-Amino-2-methyl-5-phosphomethylpyrimidine + CDP + H+  (cytosol)
   Genes: k141_14_185

2. Hydroxymethylpyrimidine kinase (UTP) (HMPK3)
   4-Amino-5-hydroxymethyl-2-methylpyrimidine + UTP → 4-Amino-2-methyl-5-phosphomethylpyrimidine + H+ + UDP  (cytosol)
   Genes: k141_14_185

3. Hydroxymethylpyrimidine kinase (GTP) (HMPK4)
   4-Amino-5-hydroxymethyl-2-methylpyrimidine + GTP → 4-Amino-2-methyl-5-phosphomethylpyrimidine + GDP + H+  (cytosol)
   Genes: k141_14_185

4. Phosphopantothenate-cysteine ligase (PPNCL), EC 6.3.2.5
   D-4'-Phosphopantothenate + CTP + L-Cysteine → N-((R)-4-Phosphopantothenoyl)-L-cysteine + CDP + H+ + Phosphate  (cytosol)
   Genes: k141_12_10

Genes: k141_14_185, k141_12_10